One subsystem of gapseq_com (YunliEricHsieh/IMIC), a genome-scale metabolic model of an organism or community that the file does not name: 13 reactions and 24 genes.
The model file names no subsystems; reactions are grouped by the subsystem or pathway that their identifiers have in BiGG, VMH, KEGG or MetaCyc, so a group may be only a fragment of its pathway.

1. D-ribulose 5-phosphate formate-lyase (L-3,4-dihydroxybutan-2-one 4-phosphate-forming)
   D-Ribulose5-phosphate-c0 -> H+-c0 + 3-4-dihydroxy-2-butanone4-phosphate-c0 + Formate-c0  (c 8)
   Genes: HLX50_08245

2. 5-amino-6-(D-ribitylamino)uracil butanedionetransferase
   3-4-dihydroxy-2-butanone4-phosphate-c0 + 4--1-D-Ribitylamino-5-aminouracil-c0 -> H+-c0 + 6-7-Dimethyl-8--1-D-ribityllumazine-c0 + Phosphate-c0 + 2 H2O-c0  (c 8)
   Genes: HLX50_08110

3. 6,7-Dimethyl-8-(1-D-ribityl)lumazine:6,7-dimethyl-8-(1-D-ribityl)lumazine 2,3-butanediyltransferase
   H+-c0 + 2 6-7-Dimethyl-8--1-D-ribityllumazine-c0 -> Riboflavin-c0 + 4--1-D-Ribitylamino-5-aminouracil-c0  (c 8)
   Genes: HLX50_04895

4. ATP:riboflavin 5'-phosphotransferase
   Riboflavin-c0 + ATP-c0 -> H+-c0 + FMN-c0 + ADP-c0  (c 8)
   Genes: HLX50_01105 or HLX50_07105 or HLX50_07185 or HLX50_07970 or HLX50_19530 or HLX50_20155 or HLX50_22685 or HLX50_23205

5. ATP:FMN adenylyltransferase
   FMN-c0 + ATP-c0 -> PPi-c0 + FAD-c0  (c 8)
   Genes: HLX50_06320 or HLX50_07465

6. ATP:FMN adenylyltransferase
   PPi-c0 + FAD-c0 -> FMN-c0 + ATP-c0  (c 8)
   Genes: HLX50_21200

7. 2,5-Diamino-6-hydroxy-4-(5-phosphoribosylamino)-pyrimidine 2-aminohydrolase
   H+-c0 + 2,5-Diamino-6-(5'-phosphoribosylamino)-4-pyrimidineone-c0 + H2O-c0 -> 5-Amino-6--5-phosphoribosylaminouracil-c0 + NH3-c0  (c 8)
   Genes: HLX50_21825

8. 5-amino-6-(5-phosphoribitylamino)uracil:NADP+ 1'-oxidoreductase
   H+-c0 + 5-Amino-6--5-phosphoribosylaminouracil-c0 + NADPH-c0 -> 5-Amino-6--5-phosphoribitylaminouracil-c0 + NADP-c0  (c 8)
   Genes: HLX50_05020

9. 5-amino-6-(5-phosphoribitylamino)uracil:NADP+ 1'-oxidoreductase
   5-Amino-6--5-phosphoribitylaminouracil-c0 + NADP-c0 -> H+-c0 + 5-Amino-6--5-phosphoribosylaminouracil-c0 + NADPH-c0  (c 8)
   Genes: HLX50_21825

10. 2,5-diamino-6-ribitylamino-4(3H)-pyrimidinone 5'-phosphate deaminase
   H+-c0 + 2,5-diamino-6-ribitylamino-4(3H)-pyrimidinone 5'-phosphate-c0 + H2O-c0 -> 5-Amino-6--5-phosphoribitylaminouracil-c0 + NH3-c0  (c 8)

11. R07280
   5-Amino-6--5-phosphoribitylaminouracil-c0 + H2O-c0 -> 4--1-D-Ribitylamino-5-aminouracil-c0 + Phosphate-c0  (c 8)
   Genes: HLX50_01050 or HLX50_14025

12. 5-amino-6-(D-ribitylamino)uracil butanedionetransferase
   H+-c0 + 6-7-Dimethyl-8--1-D-ribityllumazine-c0 + Phosphate-c0 + 2 H2O-c0 -> 3-4-dihydroxy-2-butanone4-phosphate-c0 + 4--1-D-Ribitylamino-5-aminouracil-c0  (c 8)
   Genes: HLX50_05355 or HLX50_09775 or HLX50_10420 or HLX50_18945 or HLX50_19225

13. GTP 7,8-8,9-dihydrolase (diphosphate-forming)
   GTP-c0 + 3 H2O-c0 -> 3 H+-c0 + PPi-c0 + 2,5-Diamino-6-(5'-phosphoribosylamino)-4-pyrimidineone-c0 + Formate-c0  (c 8)
   Genes: HLX50_10805

Genes: HLX50_04895, HLX50_06320, HLX50_07465, HLX50_10805, HLX50_01105, HLX50_07105, HLX50_07185, HLX50_07970, HLX50_19530, HLX50_20155, HLX50_22685, HLX50_23205, HLX50_21825, HLX50_08110, HLX50_01050, HLX50_14025, HLX50_08245, HLX50_21200, HLX50_05020, HLX50_05355, HLX50_09775, HLX50_10420, HLX50_18945, HLX50_19225

Subsystem: flavin biosynthesis I (bacteria and plants)